One subsystem of AGORA2 Bacillus cereus BAG4X2 1, a genome-scale metabolic model of Bacillus cereus BAG4X2 1, version 2.01: 4 reactions and 1 gene.

1. 1,7-dimethylxanthine:oxygen oxidoreductase
   H2O + O2 + Paraxanthine -> 1,7-Dimethyluric acid + Hydrogen peroxide  (cytosol)
   Genes: WP_000941742.1

2. 1-methylxanthine:oxygen oxidoreductase
   1-Methylxanthine + H2O + O2 -> 1-Methyluric acid + Hydrogen peroxide  (cytosol)
   Genes: WP_000941742.1

3. 3,7-dimethylxanthine:oxygen oxidoreductase
   3,7-Dimethylxanthine + H2O + O2 -> 3,7-Dimethyluric acid + Hydrogen peroxide  (cytosol)
   Genes: WP_000941742.1

4. 7-methylxanthine:oxygen oxidoreductase
   7-Methylxanthine + H2O + O2 -> 7-Methyluric acid + Hydrogen peroxide  (cytosol)
   Genes: WP_000941742.1

Subsystem: Caffeine metabolism